One subsystem of AGORA2 Pseudomonas aeruginosa MRW44 1, a genome-scale metabolic model of Pseudomonas aeruginosa MRW44 1, version 2.01: 3 reactions and 5 genes.
Reactions are grouped by the subsystem they have in other AGORA2 strains.

reaction | equation | compartment | EC | gene rule | PMID
Diphosphomevalonate Decarboxylase, Cytosol | (R)-5-Diphosphomevalonate + ATP → ADP + CO2 + Isopentenyl diphosphate + phosphate | cytoplasm | - | WP_003114569.1 | -
(2E,6E)-farnesyl-diphosphate diphosphate-lyase(alpha-farnesene-forming) | Farnesyl diphosphate ⇌ alpha-Farnesene + Diphosphate | cytoplasm | - | WP_003087653.1 or A542_RS0111955 | -
Mevalonate Kinase (ATP) Cytosol | ATP + (R)-mevalonate → (R)-5-phosphonatomevalonate(3-) + ADP + H+ | cytoplasm | - | A542_RS0126035 or WP_003115002.1 | -

Subsystem: Squalene and cholesterol synthesis